# De Novo Triacylglycerol Biosynthesis TG(14:0/14:0/22:1(13Z)) (SMP0063921, PW064931)

Organism: Mus musculus
Category: Metabolite Pathway / Metabolic
Propagated by homology from SMP0016205

## Summary
A triglyceride (TG, triacylglycerol, TAG, or triacylglyceride) is an ester derived from glycerol and three fatty acids. Triglycerides are the main constituents of body fat in humans and other animals, as well as vegetable fat. They are also present in the blood to enable the bidirectional transference of adipose fat and blood glucose from the liver, and are a major component of human skin oils (Wikipedia). De novo biosynthesis of triglycerides is also known as the phosphatidic acid pathway, and it is mainly associated with the liver and adipose tissue. All membrane-localized enzymes are coloured dark green in the image. First, dihydroxyacetone phosphate (or glycerone phosphate) from glycolysis is used by the cytosolic enzyme glycerol-3-phosphate dehydrogenase [NAD(+)] to synthesize sn-glycerol 3-phosphate. Second, the mitochondrial outer membrane enzyme glycerol-3-phosphate acyltransferase esterifies an acyl-group to the sn-1 position of sn-glycerol 3-phosphate to form 1-acyl-sn-glycerol 3-phosphate (lysophosphatidic acid or LPA). The next three steps are localized to the endoplasmic reticulum membrane. The enzyme 1-acyl-sn-glycerol-3-phosphate acyltransferase converts LPA into phosphatidic acid (1,2-diacyl-sn-glycerol 3-phosphate) by esterifying an acyl-group to the sn-2 position of the glycerol backbone. Next, magnesium-dependent phosphatidate phosphatase catalyzes the conversion of phosphatidic acid into diacylglycerol. Last, the enzyme diacylglycerol O-acyltransferase synthesizes triacylglycerol from diacylglycerol and a fatty acyl-CoA.

## Proteins
Diacylglycerol O-acyltransferase 1 (Dgat1, Q9Z2A7); Glycerol-3-phosphate acyltransferase 1, mitochondrial (Gpam, Q61586); Phosphatidate phosphatase LPIN1 (Lpin1, Q91ZP3); 1-acyl-sn-glycerol-3-phosphate acyltransferase beta (Agpat2, Q8K3K7); Glycerol-3-phosphate dehydrogenase [NAD(+)], cytoplasmic (Gpd1, P13707)

## Metabolites
Coenzyme A; DG(14:0/14:0/0:0); Dihydroxyacetone phosphate; Erucoyl-CoA; Glycerol 3-phosphate; Hydrogen Ion; LPA(14:0/0:0); NAD; NADH; PA(14:0/14:0); Phosphate; TG(14:0/14:0/22:1(13Z)); Tetradecanoyl-CoA; Water

## Reactions
1. NADH + Dihydroxyacetone phosphate + Hydrogen Ion => NAD + Glycerol 3-phosphate; catalyst: Glycerol-3-phosphate dehydrogenase [NAD(+)], cytoplasmic (Gpd1)
2. Tetradecanoyl-CoA + Glycerol 3-phosphate => Coenzyme A + LPA(14:0/0:0); catalyst: Glycerol-3-phosphate acyltransferase 1, mitochondrial (Gpam)
3. Transport: LPA(14:0/0:0) [Mitochondrial Outer Membrane] => LPA(14:0/0:0) [Endoplasmic Reticulum Membrane]
4. LPA(14:0/0:0) + Tetradecanoyl-CoA => Coenzyme A + PA(14:0/14:0); catalyst: 1-acyl-sn-glycerol-3-phosphate acyltransferase beta (Agpat2)
5. PA(14:0/14:0) + Water => DG(14:0/14:0/0:0) + Phosphate; catalyst: Phosphatidate phosphatase LPIN1 (Lpin1)
6. DG(14:0/14:0/0:0) + Erucoyl-CoA => Coenzyme A + TG(14:0/14:0/22:1(13Z)); catalyst: Diacylglycerol O-acyltransferase 1 (Dgat1)

## Linked pathways
Glycolysis via Dihydroxyacetone phosphate

## References
PMID 8944226, PMID 3027100, PMID 3755721, PMID 3015943, PMID 11792863, PMID 11138012, PMID 16141072